KBase model GCF_000016165.1: Pyruvate metabolism
Organism: Desulforamulus reducens MI-1
5 reactions and 12 genes.
The model file names no subsystems; reactions are grouped by the subsystem or pathway that their identifiers have in BiGG, VMH, KEGG or MetaCyc, so a group may be only a fragment of its pathway.

1. (S)-Lactate:ferricytochrome-c 2-oxidoreductase (rxn00145_c0), EC 1.1.2.3
   2 Cytochrome c3+ + L-Lactate ⇌ Pyruvate + 2 H+ + 2 Cytochrome c2+  (cytosol)
   Genes: DRED_RS14920
   KEGG R00196

2. ATP:pyruvate,water phosphotransferase (rxn00147_c0), EC 2.7.9.2
   H2O + ATP + Pyruvate → Phosphate + AMP + Phosphoenolpyruvate + 3 H+  (cytosol)
   Genes: DRED_RS13135
   KEGG R00199

3. ATP:pyruvate,phosphate phosphotransferase (rxn00151_c0), EC 2.7.9.1
   ATP + Phosphate + Pyruvate ⇌ PPi + AMP + Phosphoenolpyruvate + 2 H+  (cytosol)
   Genes: DRED_RS13150
   KEGG R00206

4. (S)-Malate:NADP+ oxidoreductase(oxaloacetate-decarboxylating) (rxn00161_c0), EC 1.1.1.40
   NADP + L-Malate ⇌ NADPH + CO2 + Pyruvate  (cytosol)
   Genes: DRED_RS15745
   KEGG R00216

5. Acetyl-CoA:formate C-acetyltransferase (rxn00157_c0), EC 2.3.1.54
   Acetyl-CoA + Formate ⇌ CoA + Pyruvate  (cytosol)
   Genes: (DRED_RS15795 and DRED_RS14665 and DRED_RS00240 and DRED_RS17415) or (DRED_RS17410 and DRED_RS14675 and DRED_RS15800 and DRED_RS00235)
   KEGG R00212

Genes: DRED_RS13135, DRED_RS14920, DRED_RS13150, DRED_RS15745, DRED_RS15795, DRED_RS14665, DRED_RS00240, DRED_RS17415, DRED_RS17410, DRED_RS14675, DRED_RS15800, DRED_RS00235